Pathway: Quorum sensing - Xanthomonas sp. SI
KEGG pathway xai02024
Organism: Xanthomonas sp. SI (Prokaryotes > Bacteria > other Gammaproteobacteria > Xanthomonas)
Projected from a reference pathway through KEGG orthologs, so not all of it need apply to this organism.
Only part of this genome's gene assignments is listed here.
Class: Cellular Processes > Cellular community - prokaryotes

Quorum sensing (QS) is a regulatory system that allows bacteria to share information about cell density and adjust gene expression accordingly. All QS bacteria produce and release chemical signal molecules called autoinducers (AIs) that increase in concentration as a function of cell density. The most commonly studied AIs belong to one of the following three categories: acylated homoserine lactones, also referred to as AI-1, used by Gram-negative bacteria; peptide signals, used by Gram-positive bacteria; and AI-2, used by both Gram-negative and Gram-positive bacteria. QS can be divided into at least 4 steps: production of AIs by the bacterial cell; release of AIs, either actively or passively, into the surrounding environment; recognition of AIs by specific receptors; and leading to changes in gene regulation once they exceed a threshold concentration. The processes controlled by QS include virulence, competence, conjugation, antibiotic production, motility, sporulation, and biofilm formation.

Interactions and regulation (reference wiring, genes placed by orthology)
* HEP75_02249 [ACSL] is linked to HEP75_02247 [rpfC] via cis-11-Methyl-2-dodecenoic acid.

Genes
* HEP75_01048: phospholipase C, phosphocholine-specific [K01114; EC 3.1.4.3]
* HEP75_01130: phospholipase C, phosphocholine-specific [K01114; EC 3.1.4.3]
* HEP75_00592: GTP cyclohydrolase [K01497; EC 3.5.4.25]
* HEP75_03251: 3-deoxy-7-phosphoheptulonate synthase class II [K01626; EC 2.5.1.54]
* HEP75_03817: 3-deoxy-7-phosphoheptulonate synthase [K01626; EC 2.5.1.54]
* HEP75_03895: anthranilate synthase component I [K01657; EC 4.1.3.27]
* HEP75_03892: type 1 glutamine amidotransferase [K01658; EC 4.1.3.27]
* pelB (HEP75_01311): (GenBank) pectate lyase II [K01728; EC 4.2.2.2]
* pel (HEP75_03576): (GenBank) pectate lyase [K01728; EC 4.2.2.2]
* HEP75_02249: long-chain-fatty-acid--CoA ligase [K01897; EC 6.2.1.3]
* HEP75_03475: preprotein translocase subunit SecA [K03070; EC 7.4.2.8]
* HEP75_02918: signal recognition particle protein [K03106; EC 3.6.5.4]
* ftsY (HEP75_01852): fused signal recognition particle receptor [K03110]
* hfq (HEP75_02088): host factor-I protein [K03666]
* HEP75_02247: hybrid sensor histidine kinase/response regulator [K10715; EC 2.7.13.3]
* HEP75_03512: bifunctional diaminohydroxyphosphoribosylaminopyrimidine deaminase/5-amino-6-(5-phosphoribosylamino)uracil reductase RibD [K11752; EC 3.5.4.26, 1.1.1.193]
* HEP75_01477: multidrug transporter [K18139]
* HEP75_01578: multidrug RND transporter [K18139]
* HEP75_03393: outer membrane protein [K18139]
